One subsystem of NT5019 (franciscozorrilla/melanie_screen_GEMs), a genome-scale metabolic model of an organism or community that the file does not name: 6 reactions and 1 gene.
The model file names no subsystems; reactions are grouped by the subsystem or pathway that their identifiers have in BiGG, VMH, KEGG or MetaCyc, so a group may be only a fragment of its pathway.

- 149 H2O + Galactomannan (n=600 repeat units mannose, alpha-1,4 man) → 150 Galactomannan(n=4 repeat units mannose, alpha-1,4 man) in the extracellular space. Hydrolysis of galactomannan (extracellular), encoded by NZ_CP085932_1_2396.
- 99 H2O + Galactomannan (n=600 repeat units mannose, alpha-1,4 man) → 100 Galactomannan(n=6 repeat units mannose, alpha-1,4 man) in the extracellular space. Hydrolysis of galactomannan (extracellular), encoded by NZ_CP085932_1_2396.
- 124 H2O + Galactomannan (n=600 repeat units mannose, alpha-1,4 man) → 75 Galactomannan(n=4 repeat units mannose, alpha-1,4 man) + 50 Galactomannan(n=6 repeat units mannose, alpha-1,4 man) in the extracellular space. Hydrolysis of galactomannan (extracellular), encoded by NZ_CP085932_1_2396.
- 149 H2O + Glucomannan (n=600 repeat units, glc beta-1,4 man) → 150 Glucomannan (n=4 repeat units, glc beta-1,4 man) in the extracellular space. Hydrolysis of glucomannan (extracellular), encoded by NZ_CP085932_1_2396.
- 99 H2O + Glucomannan (n=600 repeat units, glc beta-1,4 man) → 100 Glucomannan (n=6 repeat units, glc beta-1,4 man) in the extracellular space. Hydrolysis of glucomannan (extracellular), encoded by NZ_CP085932_1_2396.
- 124 H2O + Glucomannan (n=600 repeat units, glc beta-1,4 man) → 75 Glucomannan (n=4 repeat units, glc beta-1,4 man) + 50 Glucomannan (n=6 repeat units, glc beta-1,4 man) in the extracellular space. Hydrolysis of glucomannan (extracellular), encoded by NZ_CP085932_1_2396.

Subsystem: Mannan Metabolism